One subsystem of AGORA2 Escherichia coli P0304777 15, a genome-scale metabolic model of Escherichia coli P0304777 15, version 2.01: 29 reactions and 25 genes.

reaction | equation | compartment | EC | gene rule | PMID
5-dehydro-D-gluconate reductase | 5-Dehydro-D-gluconate + H+ + NADPH <-> D-gluconate + NADP+ | cytosol | 1.1.1.69 | ECP030477715_RS25015 | -
gluconokinase | ATP + D-gluconate -> 6-Phospho-D-gluconate + ADP + H+ | cytosol | 2.7.1.12 | ECP030477715_RS20250 or ECP030477715_RS25025 | -
6-phosphogluconate dehydratase | 6-Phospho-D-gluconate -> 2-Dehydro-3-deoxy-D-gluconate 6-phosphate + H2O | cytosol | 4.2.1.12 | 1116176.3.2340_2.peg | -
2-dehydro-3-deoxy-phosphogluconate aldolase | 2-Dehydro-3-deoxy-D-gluconate 6-phosphate -> Glyceraldehyde 3-phosphate + Pyruvate | cytosol | 4.1.2.14 | - | -
2-Deoxy-D-ribose-5-phosphate acetaldehyde-lyase | 2-deoxy-D-ribose 5-phosphate(2-) <-> Acetaldehyde + Glyceraldehyde 3-phosphate | cytosol | 4.1.2.4 | ECP030477715_RS25865 | -
Transaldolase | Glyceraldehyde 3-phosphate + Sedoheptulose 7-phosphate <-> D-Erythrose 4-phosphate + D-Fructose 6-phosphate | cytosol | 2.2.1.2 | 1116176.3.2923_41.peg or 1116176.3.334_41.peg | -
Sedoheptulose 1,7-bisphosphate D-glyceraldehyde-3-phosphate-lyase | Sedoheptulose 1,7-bisphosphate <-> Dihydroxyacetone phosphate + D-Erythrose 4-phosphate | cytosol | 4.1.2.13 | ECP030477715_RS17755 or ECP030477715_RS13225 | -
Transketolase | D-Erythrose 4-phosphate + D-xylulose 5-phosphate(2-) <-> D-Fructose 6-phosphate + Glyceraldehyde 3-phosphate | cytosol | 2.2.1.1 | 1116176.3.2924_42.peg or 1116176.3.3489_42.peg | -
Transketolase | alpha-D-Ribose 5-phosphate + D-xylulose 5-phosphate(2-) <-> Glyceraldehyde 3-phosphate + Sedoheptulose 7-phosphate | cytosol | 2.2.1.1 | 1116176.3.2924_42.peg or 1116176.3.3489_42.peg | -
ATPSedoheptulose 7-phosphate 1-phosphotransferase | ATP + Sedoheptulose 7-phosphate -> ADP + H+ + Sedoheptulose 1,7-bisphosphate | cytosol | 2.7.1.11 | ECP030477715_RS23075 | -
Phosphogluconate Dehydrogenase | 6-Phospho-D-gluconate + NADP+ -> CO2 + NADPH + D-ribulose 5-phosphate(2-) | cytosol | 1.1.1.351, 1.1.1.44 | 1116176.3.2511_18.peg | -
Ribulose 5-Phosphate 3-Epimerase | D-ribulose 5-phosphate(2-) <-> D-xylulose 5-phosphate(2-) | cytosol | 5.1.3.1 | ECP030477715_RS19985 | -
Ribose-5-Phosphate Isomerase | alpha-D-Ribose 5-phosphate <-> D-ribulose 5-phosphate(2-) | cytosol | 5.3.1.6 | 1116176.3.4734_40.peg | -
Deoxyribokinase | ATP + 2-deoxy-D-ribose -> 2-deoxy-D-ribose 5-phosphate(2-) + ADP + H+ | cytosol | 2.7.1.15 | ECP030477715_RS18410 or ECP030477715_RS22255 | -
2-Deoxy-D-Ribose 1-Phosphate 1, 5-Phosphomutase Ec:5.4.2.7 | 2-Deoxy-D-ribose 1-phosphate <-> 2-deoxy-D-ribose 5-phosphate(2-) | cytosol | 5.4.2.7 | ECP030477715_RS25875 | -
beta-D-Glucose-6-phosphateNADP+ 1-oxoreductase | beta-D-glucose 6-phosphate + NADP+ <-> 6-phospho-D-glucono-1,5-lactone + H+ + NADPH | cytosol | 1.1.1.49 | 1116176.3.2341_46.peg | -
6-Phosphogluconolactonase | 6-phospho-D-glucono-1,5-lactone + H2O -> 6-Phospho-D-gluconate + H+ | cytosol | 3.1.1.31 | 1116176.3.1144_32.peg | -
glucose 6-phosphate dehydrogenase | D-Glucose 6-phosphate + NADP+ -> 6-phospho-D-glucono-1,5-lactone + H+ + NADPH | cytosol | - | 1116176.3.2341_46.peg | -
Glucose dehydrogenase (ubiquinone-8 as acceptor), periplasmatic | D-glucose [periplasm] + H2O [periplasm] + Ubiquinone-8 [cytosol] -> D-gluconate [periplasm] + H+ [periplasm] + Ubiquinol-8 [cytosol] | several | - | - | -
beta-D-Glucose:quinone 1-oxoreductase (menaquinone) | beta D-glucose + Menaquinone 8 <-> Gluconolactone + Menaquinol 8 | cytosol | - | 1116176.3.458_17.peg | -
beta-D-Glucose:quinone 1-oxoreductase (ubiquinone), irreversible | beta D-glucose + Ubiquinone-8 -> Gluconolactone + Ubiquinol-8 | cytosol | - | 1116176.3.458_17.peg | -
L-idonate 5-dehydrogenase | 5-Dehydro-D-gluconate + H+ + NADH <-> L-Idonate + NAD+ | cytosol | 1.1.1.264 | ECP030477715_RS25020 | -
L-indonate 5-dehydrogenase (NADP) | 5-Dehydro-D-gluconate + H+ + NADPH -> L-Idonate + NADP+ | cytosol | 1.1.1.264 | ECP030477715_RS25020 | -
Phosphopentomutase | alpha-D-Ribose 1-phosphate <-> alpha-D-Ribose 5-phosphate | cytosol | 5.4.2.-, 5.4.2.2, 5.4.2.7 | ECP030477715_RS25875 | -
Phosphoribosylpyrophosphate Synthetase | ATP + alpha-D-Ribose 5-phosphate <-> AMP + H+ + 5-Phospho-alpha-D-ribose 1-diphosphate | cytosol | 2.7.6.1 | ECP030477715_RS08550 | -
Ribokinase | ATP + D-ribose -> ADP + H+ + alpha-D-Ribose 5-phosphate | cytosol | 2.7.1.15 | ECP030477715_RS22255 or ECP030477715_RS18410 | -
D-Ribulokinase | ATP + D-ribulose -> ADP + H+ + D-ribulose 5-phosphate(2-) | cytosol | 2.7.1.47 | ECP030477715_RS02050 | -
L-ribulokinase (L-ribulose) | ATP + L-Ribulose -> ADP + H+ + L-Ribulose 5-phosphate | cytosol | 2.7.1.16 | ECP030477715_RS02050 | -
Xylulokinase | ATP + D-xylulose -> ADP + H+ + D-xylulose 5-phosphate(2-) | cytosol | 2.7.1.17 | ECP030477715_RS21010 | -

Genes: ECP030477715_RS25015, ECP030477715_RS18410, ECP030477715_RS22255, ECP030477715_RS25865, 1116176.3.2340_2.peg, ECP030477715_RS17755, ECP030477715_RS13225, 1116176.3.2341_46.peg, 1116176.3.2511_18.peg, ECP030477715_RS20250, ECP030477715_RS25025, 1116176.3.458_17.peg, ECP030477715_RS25020, ECP030477715_RS23075, 1116176.3.1144_32.peg, ECP030477715_RS25875, ECP030477715_RS08550, ECP030477715_RS02050, ECP030477715_RS19985, 1116176.3.4734_40.peg, 1116176.3.2923_41.peg, 1116176.3.334_41.peg, 1116176.3.2924_42.peg, 1116176.3.3489_42.peg, ECP030477715_RS21010

Subsystem: Pentose phosphate pathway